65058.66 (emmamglass/PATHGENN): Thiamine metabolism
Organism: Corynebacterium ulcerans
8 reactions and 9 genes.
The model file names no subsystems; reactions are grouped by the subsystem or pathway that their identifiers have in BiGG, VMH, KEGG or MetaCyc, so a group may be only a fragment of its pathway.
Gene identifiers with a prefix, such as cun:Cul210932_1375, appear to be sequence matches in KEGG and can belong to other species.

1. 1-Deoxy-D-Xylulose-5-Phosphate Synthase, EC 2.2.1.7
   Pyruvate + H+ + Glyceraldehyde3-phosphate -> CO2 + 1-deoxy-D-xylulose5-phosphate  (cytosol)
   Genes: cun:Cul210932_1375

2. glycine oxidase, EC 1.4.3.19
   Glycine -> Iminoglycine + 2 H+  (cytosol)
   Genes: cue:CULC0102_1547

3. Hydroxymethylpyrimidine Kinase (Phosphorylating), EC 2.7.1.49
   Toxopyrimidine + ATP <-> ADP + H+ + 4-Amino-5-phosphomethyl-2-methylpyrimidine  (cytosol)
   Genes: cun:Cul210932_1503

4. Hydroxymethylpyrimidine Phosphokinase, EC 2.7.4.7
   4-Amino-5-phosphomethyl-2-methylpyrimidine + ATP <-> ADP + 4-Amino-2-methyl-5-diphosphomethylpyrimidine  (cytosol)
   Genes: cun:Cul210932_1503

5. Tmp-Ppase, EC 2.5.1.3
   4-Methyl-5--2-phosphoethyl-thiazole + 4-Amino-2-methyl-5-diphosphomethylpyrimidine + H+ <-> PPi + Thiamine phosphate  (cytosol)
   Genes: tco:Theco_1139 or cue:CULC0102_1546

6. ATP:thiamin-phosphate phosphotransferase, EC 2.7.4.16
   Thiamine phosphate + ATP -> TPP + ADP  (cytosol)
   Genes: cuc:CULC809_00971

7. Thiamin Diphosphate Phosphohydrolase, EC 3.6.1.15
   H2O + TPP <-> Phosphate + H+ + Thiamine phosphate  (cytosol)
   Genes: cul:CULC22_00584 or psuu:Psuf_007680

8. Rxnqt-4191.D, EC 3.1.3.-, 3.1.3.100, 3.1.3.2
   H2O + Thiamine phosphate -> Thiamin + Phosphate + H+  (cytosol)
   Genes: cul:CULC22_00584 or psuu:Psuf_007680 or llm:llmg_1854

Genes: cuc:CULC809_00971, cun:Cul210932_1375, cul:CULC22_00584, psuu:Psuf_007680, llm:llmg_1854, tco:Theco_1139, cue:CULC0102_1546, cue:CULC0102_1547, cun:Cul210932_1503